Exchange and demand reactions in [Clostridium] sp. 44 14 & CAG:277 (metagenomic species pangenome msp_0247)
Subsystem of Gut microbiome atlas model msp_0247, a genome-scale metabolic model of [Clostridium] sp. 44 14 & CAG:277 (metagenomic species pangenome msp_0247). It holds 140 reactions.

Boundary reactions, boundary, both ways: Cl-; Cu2+; Mg; Ca2+; H2O; H2; Fe2+; fe3; L-Alanine; L-Arginine; L-Asparagine; L-Aspartate; L-Cysteine; L-Glutamate; L-Glutamine; L-Histidine; L-Isoleucine; L-Leucine; L-Lysine; L-Methionine; L-Phenylalanine; L-Threonine; L-Tryptophan; L-Tyrosine; L-Valine; Glycine; L-Proline; Mn2+; Co2+; Folate; H+; Zn2+; L-Serine.

Boundary reactions, boundary, enters the system: Sulfate; Phosphate; D-Glucose; Adenosine; AMP; Deoxyadenosine; Deoxycytidine; D-Ribose; Heme; HYXN; Inosine; LACT; L-Arabinose; Maltose; Niacin; Pyridoxal; Riboflavin; Sucrose; Thymidine; Thyminose; Uracil; Uridine; D-Arabinose; Nitrate; PAN; D-Fructose; D-Mannose; beta D-Galactose; Starch; Melibiose; Sulfite.

Boundary reactions, boundary, leaves the system: NH3; Biomass; Butyrate; D-Lactate; Ethanol; Formate; L-Lactate; Propionate; CO2; Acetate; Succinate; H2S; Acetaldehyde; Acetoacetate; Formaldehyde; Fumarate; indol; Isovaleric acid.

Boundary reactions, boundary, closed by default: Nitrite; O2; Allantoin; Amylotriose; BIOT; Cytidine; Cytosine; D-Alanine; Deoxyguanosine; Deoxyinosine; Deoxyuridine; D-Serine; Glycerol; GSH; Guanine; Homocysteine; L-Inositol; Ornithine; PPi; XAN; 5'-Deoxyadenosine; BET; Calomide; Carnosine; Cbl; Citrate; Cys-Gly; Glycolaldehyde; Maltohexaose; Methanol; N-Acetyl-D-glucosamine; Putrescine; Sorbitol; Spermidine; Taurine; Thiamin; Oxidized glutathione; Adenine; Nicotinamide; 4-Hydroxybenzoate; D-Glutamate; N-Acetyl-D-mannosamine; Siroheme; Selenate; Menaquinone 7; 2-Demethylmenaquinone 8; Menaquinone 8; Ubiquinone-8; ABEE; Neu5Ac; Nicotinamide ribonucleotide; 1,2-Diacyl-sn-glycerol dioctadecanoyl; L-Fucose; Arabinan; Amylose; Melitose; H2O2; NO.